Pathway: beta-Lactam resistance - Streptococcus pneumoniae ST556 (serotype 19F)
KEGG pathway snd01501
Organism: Streptococcus pneumoniae ST556 (serotype 19F) (Prokaryotes > Bacteria > Bacilli > Streptococcus)
Genes are placed on KEGG's reference pathway by orthology. The organism may not use every step.
Class: Human Diseases > Drug resistance: antimicrobial

Interactions and regulation (reference wiring, genes placed by orthology):
- Key: -> activation, -| inhibition, => induced expression, =| repressed expression, --- binding, -+- dissociation, ..> indirect effect, -/- lost interaction, ... state change.
- MYY_0039 [ampC] -| beta-Lactam antibiotics

Genes:
- MYY_0039: beta-lactamase [K01467; EC 3.5.2.6]
